One subsystem of filtered-Reactions.tbl (DriesClose/Validation-PaRMMoSaHN), a genome-scale metabolic model of an organism or community that the file does not name: 5 reactions and 3 genes.

1. D-Glutamine amidohydrolase, EC 3.5.1.38, 3.5.1.2
   H2O + D-Glutamine => NH3 + D-Glutamate  (cytosol)
   Genes: EABAIN_06415 and EABAIN_07905

2. glutamine synthetase, putative, EC 6.3.1.2
   ATP + NH3 + Undecaprenyl-diphospho-N-acetylmuramoyl-(N-acetylglucosamine)-L-alanyl-D-glutamyl-L-lysyl-D-alanyl-D-alanine => Phosphate + H+ + ADP + Undecaprenyl-diphospho-N-acetylmuramoyl-(N-acetylglucosamine)-L-alanyl-D-glutaminyl-L-lysyl-D-alanyl-D-alanine  (cytosol)
   Genes: EABAIN_12095

3. glutamine synthetase, putative, EC 6.3.1.2
   ATP + NH3 + Undecaprenyl-diphospho-N-acetylmuramoyl--N-acetylglucosamine-L-ala-D-glu-meso-2-6-diaminopimeloyl-D-ala-D-ala => Phosphate + H+ + ADP + Undecaprenyl-diphospho-N-acetylmuramoyl-(N-acetylglucosamine)-L-alanyl-D-glutaminyl-meso-2,6-diaminopimeloyl-D-alanyl-D-alanine  (cytosol)
   Genes: EABAIN_12095

4. L-Glutamate:ammonia ligase (ADP-forming), EC 6.3.1.2
   ATP + L-Glutamate + NH3 => Phosphate + H+ + ADP + L-Glutamine  (cytosol)
   Genes: EABAIN_12095

5. L-Glutamine amidohydrolase, EC 3.5.1.38, 3.5.1.2
   H2O + L-Glutamine => L-Glutamate + NH3  (cytosol)
   Genes: EABAIN_06415 and EABAIN_07905

Subsystem: ammonia assimilation cycle III